One subsystem of Model Exported from COBRA Toolbox (emilpaulitz/PCM), a genome-scale metabolic model of Arabidopsis thaliana: 5 reactions and 3 genes.

reaction | equation | compartment | EC | gene rule | PMID
R11228 | H2O, water + Epoxypheophorbide a <-> Red chlorophyll catabolite | chloroplast | 1.14.15.17 | none (spontaneous) | -
primary fluorescent chlorophyll catabolite:ferredoxin oxidoreductase | 2 Oxidized ferredoxin + Primary fluorescent chlorophyll catabolite <-> 2 H+, proton + 2 Reduced ferredoxin + Red chlorophyll catabolite | chloroplast | 1.3.7.12 | ACD2 | -
pheophorbide-a,ferredoxin:oxygen oxidoreductase (biladiene-forming) | O2, oxygen + 2 H+, proton + 2 Reduced ferredoxin + Pheophorbide a -> 2 Oxidized ferredoxin + Red chlorophyll catabolite | chloroplast | 1.14.15.17 | ACD1 | -
chlorophyllide magnesium-lyase (pheophorbide-forming) | 4 H+, proton + Chlorophyllide a <-> Magnesium_cation + Pheophorbide a | chloroplast | 4.99.1.10 | AT4G11910 | -
Transport of primary fluorescent chlorophyll catabolite to rest of the cell | Primary fluorescent chlorophyll catabolite [chloroplast] -> Primary fluorescent chlorophyll catabolite [cytosol] | several | - | - | -

Genes: ACD1, AT4G11910, ACD2

Subsystem: chlorophyll degradation